Purine and Pyrimidine Biosynthesis in Burkholderia gladioli
Subsystem of Burkholderia.gladioli_14_model (LanCong07/maize), a genome-scale metabolic model of Burkholderia gladioli. It holds 5 reactions and 1 gene.
The model file names no subsystems; reactions are grouped by the subsystem or pathway that their identifiers have in BiGG, VMH, KEGG or MetaCyc, so a group may be only a fragment of its pathway.

1. MNXR70450
   H2O + NAD+ + Uracil <-> Barbiturate + H+ + NADH  (cytosol)

2. Glutamine phosphoribosyldiphosphate amidotransferase, EC 2.4.2.14
   L-Glutamine + H2O + 5-Phospho-alpha-D-ribose 1-diphosphate -> L-Glutamate + Diphosphate + 5-Phospho-beta-D-ribosylamine  (cytosol)

3. Phosphoribosylglycinamide synthase, EC 6.3.4.13
   ATP + Glycine + 5-Phospho-beta-D-ribosylamine <-> ADP + N1-(5-Phospho-D-ribosyl)glycinamide + H+ + Phosphate  (cytosol)

4. GAR transformylase-T, EC 2.1.2.-
   ATP + Formate + N1-(5-Phospho-D-ribosyl)glycinamide -> ADP + N2-Formyl-N1-(5-phospho-D-ribosyl)glycinamide + H+ + Phosphate  (cytosol)

5. Phosphoribosylformylglycinamidine synthase, EC 6.3.5.3
   ATP + N2-Formyl-N1-(5-phospho-D-ribosyl)glycinamide + L-Glutamine + H2O -> ADP + 2-(Formamido)-N1-(5-phospho-D-ribosyl)acetamidine + L-Glutamate + 2 H+ + Phosphate  (cytosol)
   Genes: bin3_fa_70